IMPSYN-HIGH-HCO3 in an organism or community that the file does not name
Subsystem of B_producta (DriesClose/Validation-PaRMMoSaHN), a genome-scale metabolic model of an organism or community that the file does not name. It holds 4 reactions and 3 genes.

1. N6-(1,2-dicarboxyethyl)AMP AMP-lyase (fumarate-forming) (rxn00800_c0), EC 4.3.2.2
   Adenylosuccinate ⇌ AMP + Fumarate  (cytosol)
   Genes: OCPOBL_25755

2. 1-(5'-Phosphoribosyl)-5-amino-4-(N-succinocarboxamide)-imidazole AMP-lyase (rxn03136_c0), EC 4.3.2.2
   SAICAR ⇌ H+ + Fumarate + AICAR  (cytosol)
   Genes: OCPOBL_25755

3. NCAIR synthetase and NCAIR mutase (rxn05229_c0)
   ATP + H2CO3 + AIR → Phosphate + H+ + ADP + 5'-Phosphoribosyl-4-carboxy-5-aminoimidazole  (cytosol)
   Genes: OCPOBL_23940

4. 1-(5-Phosphoribosyl)-5-amino-4-carboxyimidazole:L-aspartate ligase (ADP-forming) (rxn03147_c0), EC 6.3.2.6
   ATP + L-Aspartate + 5'-Phosphoribosyl-4-carboxy-5-aminoimidazole → Phosphate + H+ + ADP + SAICAR  (cytosol)
   Genes: OCPOBL_25750

Genes: OCPOBL_25755, OCPOBL_25750, OCPOBL_23940